Model Exported from COBRA Toolbox (emilpaulitz/PCM): MetaCyc:glycolysis I (from glucose 6-phosphate)
Organism: Arabidopsis thaliana
32 reactions and 19 genes.

1. Pyr kinase, EC 2.7.1.40
   Adenosine 5-diphosphate + Phosphoenolpyruvate + H+, proton + 0.00542854 prot_Q93Z53 + 0.00564667 prot_Q9LIK0 => Adenosine 5-triphosphate + Pyruvate  (chloroplast)
   Genes: PKp3 and PKP-ALPHA
   KEGG R00200

2. ATP:pyruvate,water phosphotransferase, EC 2.7.9.2
   H2O, water + Adenosine 5-triphosphate + Pyruvate + 0.306794 prot_standard => Adenosine 5-monophosphate + Orthophosphate + Phosphoenolpyruvate + 2 H+, proton  (chloroplast)
   Note: Evidence and GPR from Uniprot or BRENDA

3. Pyr kinase, EC 2.7.1.40
   Adenosine 5-diphosphate + Phosphoenolpyruvate + H+, proton + 0.00550718 prot_Q9FLW9 + 0.00564667 prot_Q9LIK0 => Adenosine 5-triphosphate + Pyruvate  (chloroplast)
   Genes: PKP-ALPHA and PKP-BETA1
   KEGG R00200

4. ATP:D-fructose-6-phosphate 1-phosphotransferase, EC 2.7.1.11
   Adenosine 5-triphosphate + H+, proton + D-Fructose 6-phosphate + 0.271366 prot_Q8VYN6 => Adenosine 5-diphosphate + Fructose 1,6-bisphosphate  (chloroplast)
   Genes: PFK5

5. ATP:3-phospho-D-glycerate 1-phosphotransferase (reversible), EC 2.7.2.3
   Adenosine 5-diphosphate + 3-Phospho-D-glyceroyl phosphate + 0.00526849 prot_P50318 => Adenosine 5-triphosphate + 3-Phosphoglycerate  (chloroplast)
   Genes: AT1G56190

6. ATP:D-fructose-6-phosphate 1-phosphotransferase, EC 2.7.1.11
   Adenosine 5-triphosphate + H+, proton + D-Fructose 6-phosphate + 0.270681 prot_Q9FKG3 => Adenosine 5-diphosphate + Fructose 1,6-bisphosphate  (chloroplast)
   Genes: PFK4

7. ATP:3-phospho-D-glycerate 1-phosphotransferase (reversible), EC 2.7.2.3
   Adenosine 5-diphosphate + 3-Phospho-D-glyceroyl phosphate + 0.00444487 prot_Q9SAJ4 => Adenosine 5-triphosphate + 3-Phosphoglycerate  (chloroplast)
   Genes: PGK

8. ATP:3-phospho-D-glycerate 1-phosphotransferase, EC 2.7.2.3
   Adenosine 5-triphosphate + 3-Phosphoglycerate + 0.163777 prot_P50318 => Adenosine 5-diphosphate + 3-Phospho-D-glyceroyl phosphate  (chloroplast)
   Genes: AT1G56190

9. ATP:3-phospho-D-glycerate 1-phosphotransferase (reversible), EC 2.7.2.3
   Adenosine 5-diphosphate + 3-Phospho-D-glyceroyl phosphate + 0.00528675 prot_Q9LD57 => Adenosine 5-triphosphate + 3-Phosphoglycerate  (chloroplast)
   Genes: PGK1

10. ATP:3-phospho-D-glycerate 1-phosphotransferase, EC 2.7.2.3
   Adenosine 5-triphosphate + 3-Phosphoglycerate + 0.00138174 prot_Q9SAJ4 => Adenosine 5-diphosphate + 3-Phospho-D-glyceroyl phosphate  (chloroplast)
   Genes: PGK

11. D-glyceraldehyde-3-phosphate:NAD+ oxidoreductase (phosphorylating) (reversible), EC 1.2.1.12, 1.2.1.59
   NADH + H+, proton + 3-Phospho-D-glyceroyl phosphate + 0.169348 prot_Q5E924 => Orthophosphate + Glyceraldehyde 3-phosphate + NAD+  (chloroplast)
   Genes: GAPCP-2

12. D-glyceraldehyde-3-phosphate aldose-ketose-isomerase, EC 5.3.1.1
   Glyceraldehyde 3-phosphate + 0.00274697 prot_Q9SKP6 => glycerone phosphate  (chloroplast)
   Genes: TIM

13. D-glyceraldehyde-3-phosphate aldose-ketose-isomerase (reversible), EC 5.3.1.1
   glycerone phosphate + 0.00857665 prot_Q9SKP6 => Glyceraldehyde 3-phosphate  (chloroplast)
   Genes: TIM

14. D-glyceraldehyde-3-phosphate:NAD+ oxidoreductase (phosphorylating), EC 1.2.1.12, 1.2.1.59
   Orthophosphate + Glyceraldehyde 3-phosphate + NAD+ + 0.10381 prot_Q5E924 => NADH + H+, proton + 3-Phospho-D-glyceroyl phosphate  (chloroplast)
   Genes: GAPCP-2

15. D-glyceraldehyde-3-phosphate:NAD+ oxidoreductase (phosphorylating) (reversible), EC 1.2.1.12, 1.2.1.59
   NADH + H+, proton + 3-Phospho-D-glyceroyl phosphate + 0.169291 prot_Q9SAJ6 => Orthophosphate + Glyceraldehyde 3-phosphate + NAD+  (chloroplast)
   Genes: GAPCP-1

16. D-glyceraldehyde-3-phosphate:NAD+ oxidoreductase (phosphorylating), EC 1.2.1.12, 1.2.1.59
   Orthophosphate + Glyceraldehyde 3-phosphate + NAD+ + 0.103775 prot_Q9SAJ6 => NADH + H+, proton + 3-Phospho-D-glyceroyl phosphate  (chloroplast)
   Genes: GAPCP-1

17. D-fructose-1,6-bisphosphate D-glyceraldehyde-3-phosphate-lyase (glycerone-phosphate-forming) (reversible), EC 4.1.2.13
   4 H+, proton + glycerone phosphate + Glyceraldehyde 3-phosphate + 1.46969 prot_Q9ZU52 => Fructose 1,6-bisphosphate  (chloroplast)
   Genes: PDE345

18. D-Fructose-1,6-bisphosphate 1-phosphohydrolase, EC 3.1.3.11
   H2O, water + Fructose 1,6-bisphosphate + 5.018 prot_P25851 => Orthophosphate + 2 H+, proton + D-Fructose 6-phosphate  (chloroplast)
   Genes: HCEF1

19. D-fructose-1,6-bisphosphate D-glyceraldehyde-3-phosphate-lyase (glycerone-phosphate-forming) (reversible), EC 4.1.2.13
   4 H+, proton + glycerone phosphate + Glyceraldehyde 3-phosphate + 1.49066 prot_Q9SJU4 => Fructose 1,6-bisphosphate  (chloroplast)
   Genes: FBA1

20. D-fructose-1,6-bisphosphate D-glyceraldehyde-3-phosphate-lyase (glycerone-phosphate-forming), EC 4.1.2.13
   Fructose 1,6-bisphosphate + 0.182287 prot_Q9ZU52 => 4 H+, proton + glycerone phosphate + Glyceraldehyde 3-phosphate  (chloroplast)
   Genes: PDE345

21. D-fructose-1,6-bisphosphate D-glyceraldehyde-3-phosphate-lyase (glycerone-phosphate-forming) (reversible), EC 4.1.2.13
   4 H+, proton + glycerone phosphate + Glyceraldehyde 3-phosphate + 1.49264 prot_Q944G9 => Fructose 1,6-bisphosphate  (chloroplast)
   Genes: FBA2

22. D-fructose-1,6-bisphosphate D-glyceraldehyde-3-phosphate-lyase (glycerone-phosphate-forming), EC 4.1.2.13
   Fructose 1,6-bisphosphate + 0.184888 prot_Q9SJU4 => 4 H+, proton + glycerone phosphate + Glyceraldehyde 3-phosphate  (chloroplast)
   Genes: FBA1

23. D-fructose-1,6-bisphosphate D-glyceraldehyde-3-phosphate-lyase (glycerone-phosphate-forming), EC 4.1.2.13
   Fructose 1,6-bisphosphate + 0.185134 prot_Q944G9 => 4 H+, proton + glycerone phosphate + Glyceraldehyde 3-phosphate  (chloroplast)
   Genes: FBA2

24. alpha-D-Glucose 6-phosphate ketol-isomerase (reversible), EC 5.3.1.9
   D-Fructose 6-phosphate + 0.028653 prot_Q8H103 => alpha-D-Glucose 6-phosphate  (chloroplast)
   Genes: PGI1

25. alpha-D-Glucose 6-phosphate ketol-isomerase, EC 5.3.1.9
   alpha-D-Glucose 6-phosphate + 0.00559293 prot_Q8H103 => D-Fructose 6-phosphate  (chloroplast)
   Genes: PGI1

26. ATP:3-phospho-D-glycerate 1-phosphotransferase, EC 2.7.2.3
   Adenosine 5-triphosphate + 3-Phosphoglycerate + 0.164345 prot_Q9LD57 => Adenosine 5-diphosphate + 3-Phospho-D-glyceroyl phosphate  (chloroplast)
   Genes: PGK1

27. D-phosphoglycerate 2,3-phosphomutase (reversible), EC 5.4.2.11, 5.4.2.12
   3-Phosphoglycerate + 0.0195466 prot_Q9LM13 => 2-Phosphoglycerate  (chloroplast)
   Genes: AT1G22170

28. 2-phospho-D-glycerate hydro-lyase (phosphoenolpyruvate-forming), EC 4.2.1.11
   2-Phosphoglycerate + 0.0621667 prot_Q9C9C4 => H2O, water + Phosphoenolpyruvate  (chloroplast)
   Genes: ENO1

29. 2-phospho-D-glycerate hydro-lyase (phosphoenolpyruvate-forming) (reversible), EC 4.2.1.11
   H2O, water + Phosphoenolpyruvate + 0.419675 prot_Q9C9C4 => 2-Phosphoglycerate  (chloroplast)
   Genes: ENO1

30. D-phosphoglycerate 2,3-phosphomutase, EC 5.4.2.11, 5.4.2.12
   2-Phosphoglycerate + 0.00323741 prot_Q9LM13 => 3-Phosphoglycerate  (chloroplast)
   Genes: AT1G22170

31. D-phosphoglycerate 2,3-phosphomutase (reversible), EC 5.4.2.11, 5.4.2.12
   3-Phosphoglycerate + 0.0195052 prot_F4I8M8 => 2-Phosphoglycerate  (chloroplast)
   Genes: PGM

32. D-phosphoglycerate 2,3-phosphomutase, EC 5.4.2.11, 5.4.2.12
   2-Phosphoglycerate + 0.00323056 prot_F4I8M8 => 3-Phosphoglycerate  (chloroplast)
   Genes: PGM

Genes: PKp3, PKP-ALPHA, PKP-BETA1, ENO1, PFK5, PFK4, HCEF1, TIM, GAPCP-2, GAPCP-1, PDE345, FBA1, FBA2, AT1G56190, PGK, PGK1, AT1G22170, PGM, PGI1